One subsystem of 2014_08_09_imbalanced_rxns (marichards/methanococcus), a genome-scale metabolic model of an organism or community that the file does not name: 8 reactions and 5 genes.
The model file names no subsystems; reactions are grouped by the subsystem or pathway that their identifiers have in BiGG, VMH, KEGG or MetaCyc, so a group may be only a fragment of its pathway.

1. Acetyl-CoA:D-glucosamine-1-phosphate N-acetyltransferase, EC 2.3.1.157
   D-Glucosamine1-phosphate + Acetyl-CoA → H + N-Acetyl-D-glucosamine1-phosphate + CoA  (cytosol)
   Genes: mmp1076 and mmp1076

2. UTP:N-acetyl-alpha-D-glucosamine-1-phosphate uridylyltransferase, EC 2.7.7.23
   N-Acetyl-D-glucosamine1-phosphate + UTP ⇌ PPi + UDP-N-acetylglucosamine  (cytosol)
   Genes: mmp1076 and mmp1076

3. UDP-N-acetyl-D-glucosamine 4-epimerase, EC 5.1.3.2, 5.1.3.7
   UDP-N-acetylglucosamine ⇌ UDP-N-acetyl-D-galactosamine  (cytosol)
   Genes: mmp1090

4. UDP-N-acetyl-D-glucosamine 2-epimerase, EC 3.2.1.183, 5.1.3.14
   H2O + UDP-N-acetylglucosamine → UDP + N-Acetyl-D-mannosamine  (cytosol)
   Genes: mmp0705 or mmp0357

5. UDP-N-acetyl-D-glucosamine 2-epimerase, EC 5.1.3.14
   UDP-N-acetylglucosamine ⇌ UDP-N-acetyl-D-mannosamine  (cytosol)
   Genes: mmp0705 or mmp0357

6. Phosphoenolpyruvate:UDP-N-acetyl-D-glucosamine, EC 2.5.1.7
   Phosphoenolpyruvate + UDP-N-acetylglucosamine → H + Phosphate + UDP-N-acetylglucosamine_enolpyruvate  (cytosol)

7. UDP-N-acetylmuramate:NADP+ oxidoreductase, EC 1.1.1.158, 1.3.1.98
   H + NADPH + UDP-N-acetylglucosamine_enolpyruvate → NADP + UDP-MurNAc  (cytosol)

8. D-Glucosamine 1-phosphate 1,6-phosphomutase, EC 5.4.2.10
   D-Glucosamine1-phosphate ⇌ D-Glucosamine_phosphate  (cytosol)
   Genes: mmp1077

Genes: mmp1076, mmp1090, mmp1077, mmp0705, mmp0357

Subsystem: Amino sugar and nucleotide sugar metabolism